AGORA2 Escherichia coli KTE48: Phenylpropanoid biosynthesis
Organism: Escherichia coli KTE48
4 reactions and 2 genes.

- Coniferaldehyde + H2O + NADP+ <-> Ferulate + 2 H+ + NADPH in the cytosol. Coniferyl aldehyde:NADP oxidoreductase, encoded by A1S5_RS12930 or WP_000173200.1.
- Coniferaldehyde + H2O + NAD+ <-> Ferulate + 2 H+ + NADH in the cytosol. Coniferyl aldehyde:NAD oxidoreductase, encoded by WP_000173200.1 or A1S5_RS12930.
- H2O + NADP+ + Sinapaldehyde <-> 2 H+ + NADPH + Sinapate in the cytosol. sinapoyl aldehyde:NADP oxidoreductase, encoded by WP_000173200.1 or A1S5_RS12930.
- H2O + NAD+ + Sinapaldehyde <-> 2 H+ + NADH + Sinapate in the cytosol. sinapoyl aldehyde:NAD oxidoreductase, encoded by WP_000173200.1 or A1S5_RS12930.